Reactions with no subsystem in an organism or community that the file does not name (part 73 of 107)
Subsystem of modelKMX_EST (edkerk/pcSecYeastSpecies), a genome-scale metabolic model of an organism or community that the file does not name. It holds 17129 reactions and 738 genes.

reaction | equation | compartment | EC | gene rule | PMID
r_KLMA_20781_peptide_translation | 1395 ATP + 2790 H2O + 1395 GTP + 48 Val-tRNA(Val) + 31 Ile-tRNA(Ile) + 62 Leu-tRNA(Leu) + 13 Trp-tRNA(Trp) + 14 Met-tRNA(Met) + 9 Cys-tRNA(Cys) + 21 His-tRNA(His) + 26 Tyr-tRNA(Tyr) + 38 Ala-tRNA(Ala) + 26 Asn-tRNA(Asn) + 26 Gln-tRNA(Gln) + 65 Gly-tRNA(Gly) + 47 Lys-tRNA(Lys) + 35 Phe-tRNA(Phe) + 34 Pro-tRNA(Pro) + 40 Ser-tRNA(Ser) + 42 Thr-tRNA(Thr) + 46 Asp-tRNA(Asp) + 29 s_0428 + 45 s_0748 -> 2790 H+ + 1395 ADP + 2790 phosphate + 1395 GDP + 48 tRNA(Val), cytoplasmic + 31 tRNA(Ile), cytoplasmic + 62 tRNA(Leu), cytoplasmic + 13 tRNA(Trp), cytoplasmic + 14 tRNA(Met), cytoplasmic + 9 tRNA(Cys), cytoplasmic + 21 tRNA(His), cytoplasmic + 26 tRNA(Tyr), cytoplasmic + 38 tRNA(Ala), cytoplasmic + 26 tRNA(Asn), cytoplasmic + 26 tRNA(Gln), cytoplasmic + 65 tRNA(Gly), cytoplasmic + 47 tRNA(Lys), cytoplasmic + 35 tRNA(Phe), cytoplasmic + 34 tRNA(Pro), cytoplasmic + 40 tRNA(Ser), cytoplasmic + 42 tRNA(Thr), cytoplasmic + 46 tRNA(Asp), cytoplasmic + KLMA 20781 peptide + 29 s_1583 + 45 s_1591 | cytoplasm | - | - | -
r_KLMA_20795_peptide_translation | 599 ATP + 1198 H2O + 599 GTP + 31 Val-tRNA(Val) + 18 Ile-tRNA(Ile) + 25 Leu-tRNA(Leu) + 4 Trp-tRNA(Trp) + 11 Met-tRNA(Met) + 3 Cys-tRNA(Cys) + 3 His-tRNA(His) + 10 Tyr-tRNA(Tyr) + 20 Ala-tRNA(Ala) + 7 Asn-tRNA(Asn) + 14 Gln-tRNA(Gln) + 30 Gly-tRNA(Gly) + 24 Lys-tRNA(Lys) + 17 Phe-tRNA(Phe) + 14 Pro-tRNA(Pro) + 21 Ser-tRNA(Ser) + 15 Thr-tRNA(Thr) + 9 Asp-tRNA(Asp) + 11 s_0428 + 12 s_0748 -> 1198 H+ + 599 ADP + 1198 phosphate + 599 GDP + 31 tRNA(Val), cytoplasmic + 18 tRNA(Ile), cytoplasmic + 25 tRNA(Leu), cytoplasmic + 4 tRNA(Trp), cytoplasmic + 11 tRNA(Met), cytoplasmic + 3 tRNA(Cys), cytoplasmic + 3 tRNA(His), cytoplasmic + 10 tRNA(Tyr), cytoplasmic + 20 tRNA(Ala), cytoplasmic + 7 tRNA(Asn), cytoplasmic + 14 tRNA(Gln), cytoplasmic + 30 tRNA(Gly), cytoplasmic + 24 tRNA(Lys), cytoplasmic + 17 tRNA(Phe), cytoplasmic + 14 tRNA(Pro), cytoplasmic + 21 tRNA(Ser), cytoplasmic + 15 tRNA(Thr), cytoplasmic + 9 tRNA(Asp), cytoplasmic + KLMA 20795 peptide + 11 s_1583 + 12 s_1591 | cytoplasm | - | - | -
r_KLMA_20796_peptide_translation | 639 ATP + 1278 H2O + 639 GTP + 16 Val-tRNA(Val) + 20 Ile-tRNA(Ile) + 36 Leu-tRNA(Leu) + 4 Trp-tRNA(Trp) + 7 Met-tRNA(Met) + 7 Cys-tRNA(Cys) + 9 His-tRNA(His) + 9 Tyr-tRNA(Tyr) + 17 Ala-tRNA(Ala) + 36 Asn-tRNA(Asn) + 11 Gln-tRNA(Gln) + 15 Gly-tRNA(Gly) + 24 Lys-tRNA(Lys) + 15 Phe-tRNA(Phe) + 9 Pro-tRNA(Pro) + 28 Ser-tRNA(Ser) + 12 Thr-tRNA(Thr) + 15 Asp-tRNA(Asp) + 10 s_0428 + 19 s_0748 -> 1278 H+ + 639 ADP + 1278 phosphate + 639 GDP + 16 tRNA(Val), cytoplasmic + 20 tRNA(Ile), cytoplasmic + 36 tRNA(Leu), cytoplasmic + 4 tRNA(Trp), cytoplasmic + 7 tRNA(Met), cytoplasmic + 7 tRNA(Cys), cytoplasmic + 9 tRNA(His), cytoplasmic + 9 tRNA(Tyr), cytoplasmic + 17 tRNA(Ala), cytoplasmic + 36 tRNA(Asn), cytoplasmic + 11 tRNA(Gln), cytoplasmic + 15 tRNA(Gly), cytoplasmic + 24 tRNA(Lys), cytoplasmic + 15 tRNA(Phe), cytoplasmic + 9 tRNA(Pro), cytoplasmic + 28 tRNA(Ser), cytoplasmic + 12 tRNA(Thr), cytoplasmic + 15 tRNA(Asp), cytoplasmic + KLMA 20796 peptide + 10 s_1583 + 19 s_1591 | cytoplasm | - | - | -
r_KLMA_20798_peptide_translation | 485 ATP + 970 H2O + 485 GTP + 17 Val-tRNA(Val) + 17 Ile-tRNA(Ile) + 12 Leu-tRNA(Leu) + Trp-tRNA(Trp) + 6 Met-tRNA(Met) + 3 Cys-tRNA(Cys) + 2 His-tRNA(His) + 12 Tyr-tRNA(Tyr) + 24 Ala-tRNA(Ala) + 7 Asn-tRNA(Asn) + 7 Gln-tRNA(Gln) + 9 Gly-tRNA(Gly) + 18 Lys-tRNA(Lys) + 19 Phe-tRNA(Phe) + 14 Pro-tRNA(Pro) + 11 Ser-tRNA(Ser) + 16 Thr-tRNA(Thr) + 16 Asp-tRNA(Asp) + 17 s_0428 + 14 s_0748 -> 970 H+ + 485 ADP + 970 phosphate + 485 GDP + 17 tRNA(Val), cytoplasmic + 17 tRNA(Ile), cytoplasmic + 12 tRNA(Leu), cytoplasmic + tRNA(Trp), cytoplasmic + 6 tRNA(Met), cytoplasmic + 3 tRNA(Cys), cytoplasmic + 2 tRNA(His), cytoplasmic + 12 tRNA(Tyr), cytoplasmic + 24 tRNA(Ala), cytoplasmic + 7 tRNA(Asn), cytoplasmic + 7 tRNA(Gln), cytoplasmic + 9 tRNA(Gly), cytoplasmic + 18 tRNA(Lys), cytoplasmic + 19 tRNA(Phe), cytoplasmic + 14 tRNA(Pro), cytoplasmic + 11 tRNA(Ser), cytoplasmic + 16 tRNA(Thr), cytoplasmic + 16 tRNA(Asp), cytoplasmic + KLMA 20798 peptide + 17 s_1583 + 14 s_1591 | cytoplasm | - | - | -
r_KLMA_20808_peptide_translation | 1627 ATP + 3254 H2O + 1627 GTP + 50 Val-tRNA(Val) + 45 Ile-tRNA(Ile) + 100 Leu-tRNA(Leu) + 4 Trp-tRNA(Trp) + 15 Met-tRNA(Met) + 6 Cys-tRNA(Cys) + 7 His-tRNA(His) + 18 Tyr-tRNA(Tyr) + 49 Ala-tRNA(Ala) + 47 Asn-tRNA(Asn) + 38 Gln-tRNA(Gln) + 35 Gly-tRNA(Gly) + 73 Lys-tRNA(Lys) + 31 Phe-tRNA(Phe) + 22 Pro-tRNA(Pro) + 72 Ser-tRNA(Ser) + 40 Thr-tRNA(Thr) + 65 Asp-tRNA(Asp) + 35 s_0428 + 61 s_0748 -> 3254 H+ + 1627 ADP + 3254 phosphate + 1627 GDP + 50 tRNA(Val), cytoplasmic + 45 tRNA(Ile), cytoplasmic + 100 tRNA(Leu), cytoplasmic + 4 tRNA(Trp), cytoplasmic + 15 tRNA(Met), cytoplasmic + 6 tRNA(Cys), cytoplasmic + 7 tRNA(His), cytoplasmic + 18 tRNA(Tyr), cytoplasmic + 49 tRNA(Ala), cytoplasmic + 47 tRNA(Asn), cytoplasmic + 38 tRNA(Gln), cytoplasmic + 35 tRNA(Gly), cytoplasmic + 73 tRNA(Lys), cytoplasmic + 31 tRNA(Phe), cytoplasmic + 22 tRNA(Pro), cytoplasmic + 72 tRNA(Ser), cytoplasmic + 40 tRNA(Thr), cytoplasmic + 65 tRNA(Asp), cytoplasmic + KLMA 20808 peptide + 35 s_1583 + 61 s_1591 | cytoplasm | - | - | -
r_KLMA_20811_peptide_translation | 857 ATP + 1714 H2O + 857 GTP + 25 Val-tRNA(Val) + 30 Ile-tRNA(Ile) + 35 Leu-tRNA(Leu) + 7 Trp-tRNA(Trp) + 11 Met-tRNA(Met) + Cys-tRNA(Cys) + 10 His-tRNA(His) + 22 Tyr-tRNA(Tyr) + 30 Ala-tRNA(Ala) + 24 Asn-tRNA(Asn) + 8 Gln-tRNA(Gln) + 25 Gly-tRNA(Gly) + 40 Lys-tRNA(Lys) + 23 Phe-tRNA(Phe) + 16 Pro-tRNA(Pro) + 23 Ser-tRNA(Ser) + 24 Thr-tRNA(Thr) + 24 Asp-tRNA(Asp) + 14 s_0428 + 36 s_0748 -> 1714 H+ + 857 ADP + 1714 phosphate + 857 GDP + 25 tRNA(Val), cytoplasmic + 30 tRNA(Ile), cytoplasmic + 35 tRNA(Leu), cytoplasmic + 7 tRNA(Trp), cytoplasmic + 11 tRNA(Met), cytoplasmic + tRNA(Cys), cytoplasmic + 10 tRNA(His), cytoplasmic + 22 tRNA(Tyr), cytoplasmic + 30 tRNA(Ala), cytoplasmic + 24 tRNA(Asn), cytoplasmic + 8 tRNA(Gln), cytoplasmic + 25 tRNA(Gly), cytoplasmic + 40 tRNA(Lys), cytoplasmic + 23 tRNA(Phe), cytoplasmic + 16 tRNA(Pro), cytoplasmic + 23 tRNA(Ser), cytoplasmic + 24 tRNA(Thr), cytoplasmic + 24 tRNA(Asp), cytoplasmic + KLMA 20811 peptide + 14 s_1583 + 36 s_1591 | cytoplasm | - | - | -
r_KLMA_20817_peptide_translation | 1129 ATP + 2258 H2O + 1129 GTP + 35 Val-tRNA(Val) + 49 Ile-tRNA(Ile) + 75 Leu-tRNA(Leu) + 4 Trp-tRNA(Trp) + 6 Met-tRNA(Met) + 3 Cys-tRNA(Cys) + 16 His-tRNA(His) + 24 Tyr-tRNA(Tyr) + 9 Ala-tRNA(Ala) + 35 Asn-tRNA(Asn) + 16 Gln-tRNA(Gln) + 23 Gly-tRNA(Gly) + 45 Lys-tRNA(Lys) + 17 Phe-tRNA(Phe) + 27 Pro-tRNA(Pro) + 58 Ser-tRNA(Ser) + 29 Thr-tRNA(Thr) + 37 Asp-tRNA(Asp) + 27 s_0428 + 29 s_0748 -> 2258 H+ + 1129 ADP + 2258 phosphate + 1129 GDP + 35 tRNA(Val), cytoplasmic + 49 tRNA(Ile), cytoplasmic + 75 tRNA(Leu), cytoplasmic + 4 tRNA(Trp), cytoplasmic + 6 tRNA(Met), cytoplasmic + 3 tRNA(Cys), cytoplasmic + 16 tRNA(His), cytoplasmic + 24 tRNA(Tyr), cytoplasmic + 9 tRNA(Ala), cytoplasmic + 35 tRNA(Asn), cytoplasmic + 16 tRNA(Gln), cytoplasmic + 23 tRNA(Gly), cytoplasmic + 45 tRNA(Lys), cytoplasmic + 17 tRNA(Phe), cytoplasmic + 27 tRNA(Pro), cytoplasmic + 58 tRNA(Ser), cytoplasmic + 29 tRNA(Thr), cytoplasmic + 37 tRNA(Asp), cytoplasmic + KLMA 20817 peptide + 27 s_1583 + 29 s_1591 | cytoplasm | - | - | -
r_KLMA_20826_peptide_translation | 1023 ATP + 2046 H2O + 1023 GTP + 35 Val-tRNA(Val) + 37 Ile-tRNA(Ile) + 48 Leu-tRNA(Leu) + 17 Trp-tRNA(Trp) + 20 Met-tRNA(Met) + 9 Cys-tRNA(Cys) + 9 His-tRNA(His) + 23 Tyr-tRNA(Tyr) + 32 Ala-tRNA(Ala) + 23 Asn-tRNA(Asn) + 13 Gln-tRNA(Gln) + 35 Gly-tRNA(Gly) + 29 Lys-tRNA(Lys) + 27 Phe-tRNA(Phe) + 15 Pro-tRNA(Pro) + 54 Ser-tRNA(Ser) + 28 Thr-tRNA(Thr) + 18 Asp-tRNA(Asp) + 17 s_0428 + 22 s_0748 -> 2046 H+ + 1023 ADP + 2046 phosphate + 1023 GDP + 35 tRNA(Val), cytoplasmic + 37 tRNA(Ile), cytoplasmic + 48 tRNA(Leu), cytoplasmic + 17 tRNA(Trp), cytoplasmic + 20 tRNA(Met), cytoplasmic + 9 tRNA(Cys), cytoplasmic + 9 tRNA(His), cytoplasmic + 23 tRNA(Tyr), cytoplasmic + 32 tRNA(Ala), cytoplasmic + 23 tRNA(Asn), cytoplasmic + 13 tRNA(Gln), cytoplasmic + 35 tRNA(Gly), cytoplasmic + 29 tRNA(Lys), cytoplasmic + 27 tRNA(Phe), cytoplasmic + 15 tRNA(Pro), cytoplasmic + 54 tRNA(Ser), cytoplasmic + 28 tRNA(Thr), cytoplasmic + 18 tRNA(Asp), cytoplasmic + KLMA 20826 peptide + 17 s_1583 + 22 s_1591 | cytoplasm | - | - | -
r_KLMA_20827_peptide_translation | 1117 ATP + 2234 H2O + 1117 GTP + 39 Val-tRNA(Val) + 27 Ile-tRNA(Ile) + 50 Leu-tRNA(Leu) + 10 Trp-tRNA(Trp) + 17 Met-tRNA(Met) + 13 Cys-tRNA(Cys) + 9 His-tRNA(His) + 19 Tyr-tRNA(Tyr) + 30 Ala-tRNA(Ala) + 27 Asn-tRNA(Asn) + 12 Gln-tRNA(Gln) + 45 Gly-tRNA(Gly) + 37 Lys-tRNA(Lys) + 26 Phe-tRNA(Phe) + 34 Pro-tRNA(Pro) + 39 Ser-tRNA(Ser) + 37 Thr-tRNA(Thr) + 27 Asp-tRNA(Asp) + 18 s_0428 + 42 s_0748 -> 2234 H+ + 1117 ADP + 2234 phosphate + 1117 GDP + 39 tRNA(Val), cytoplasmic + 27 tRNA(Ile), cytoplasmic + 50 tRNA(Leu), cytoplasmic + 10 tRNA(Trp), cytoplasmic + 17 tRNA(Met), cytoplasmic + 13 tRNA(Cys), cytoplasmic + 9 tRNA(His), cytoplasmic + 19 tRNA(Tyr), cytoplasmic + 30 tRNA(Ala), cytoplasmic + 27 tRNA(Asn), cytoplasmic + 12 tRNA(Gln), cytoplasmic + 45 tRNA(Gly), cytoplasmic + 37 tRNA(Lys), cytoplasmic + 26 tRNA(Phe), cytoplasmic + 34 tRNA(Pro), cytoplasmic + 39 tRNA(Ser), cytoplasmic + 37 tRNA(Thr), cytoplasmic + 27 tRNA(Asp), cytoplasmic + KLMA 20827 peptide + 18 s_1583 + 42 s_1591 | cytoplasm | - | - | -
r_KLMA_20829_peptide_translation | 945 ATP + 1890 H2O + 945 GTP + 16 Val-tRNA(Val) + 19 Ile-tRNA(Ile) + 58 Leu-tRNA(Leu) + 6 Trp-tRNA(Trp) + 4 Met-tRNA(Met) + 8 Cys-tRNA(Cys) + 12 His-tRNA(His) + 30 Tyr-tRNA(Tyr) + 23 Ala-tRNA(Ala) + 36 Asn-tRNA(Asn) + 19 Gln-tRNA(Gln) + 26 Gly-tRNA(Gly) + 23 Lys-tRNA(Lys) + 25 Phe-tRNA(Phe) + 17 Pro-tRNA(Pro) + 45 Ser-tRNA(Ser) + 29 Thr-tRNA(Thr) + 26 Asp-tRNA(Asp) + 16 s_0428 + 34 s_0748 -> 1890 H+ + 945 ADP + 1890 phosphate + 945 GDP + 16 tRNA(Val), cytoplasmic + 19 tRNA(Ile), cytoplasmic + 58 tRNA(Leu), cytoplasmic + 6 tRNA(Trp), cytoplasmic + 4 tRNA(Met), cytoplasmic + 8 tRNA(Cys), cytoplasmic + 12 tRNA(His), cytoplasmic + 30 tRNA(Tyr), cytoplasmic + 23 tRNA(Ala), cytoplasmic + 36 tRNA(Asn), cytoplasmic + 19 tRNA(Gln), cytoplasmic + 26 tRNA(Gly), cytoplasmic + 23 tRNA(Lys), cytoplasmic + 25 tRNA(Phe), cytoplasmic + 17 tRNA(Pro), cytoplasmic + 45 tRNA(Ser), cytoplasmic + 29 tRNA(Thr), cytoplasmic + 26 tRNA(Asp), cytoplasmic + KLMA 20829 peptide + 16 s_1583 + 34 s_1591 | cytoplasm | - | - | -
r_KLMA_20830_peptide_translation | 1163 ATP + 2326 H2O + 1163 GTP + 42 Val-tRNA(Val) + 41 Ile-tRNA(Ile) + 44 Leu-tRNA(Leu) + 7 Trp-tRNA(Trp) + 21 Met-tRNA(Met) + 11 Cys-tRNA(Cys) + 10 His-tRNA(His) + 30 Tyr-tRNA(Tyr) + 46 Ala-tRNA(Ala) + 28 Asn-tRNA(Asn) + 14 Gln-tRNA(Gln) + 42 Gly-tRNA(Gly) + 31 Lys-tRNA(Lys) + 43 Phe-tRNA(Phe) + 24 Pro-tRNA(Pro) + 53 Ser-tRNA(Ser) + 27 Thr-tRNA(Thr) + 18 Asp-tRNA(Asp) + 24 s_0428 + 25 s_0748 -> 2326 H+ + 1163 ADP + 2326 phosphate + 1163 GDP + 42 tRNA(Val), cytoplasmic + 41 tRNA(Ile), cytoplasmic + 44 tRNA(Leu), cytoplasmic + 7 tRNA(Trp), cytoplasmic + 21 tRNA(Met), cytoplasmic + 11 tRNA(Cys), cytoplasmic + 10 tRNA(His), cytoplasmic + 30 tRNA(Tyr), cytoplasmic + 46 tRNA(Ala), cytoplasmic + 28 tRNA(Asn), cytoplasmic + 14 tRNA(Gln), cytoplasmic + 42 tRNA(Gly), cytoplasmic + 31 tRNA(Lys), cytoplasmic + 43 tRNA(Phe), cytoplasmic + 24 tRNA(Pro), cytoplasmic + 53 tRNA(Ser), cytoplasmic + 27 tRNA(Thr), cytoplasmic + 18 tRNA(Asp), cytoplasmic + KLMA 20830 peptide + 24 s_1583 + 25 s_1591 | cytoplasm | - | - | -
r_KLMA_20831_peptide_translation | 979 ATP + 1958 H2O + 979 GTP + 27 Val-tRNA(Val) + 41 Ile-tRNA(Ile) + 48 Leu-tRNA(Leu) + 5 Trp-tRNA(Trp) + 21 Met-tRNA(Met) + 12 Cys-tRNA(Cys) + 14 His-tRNA(His) + 17 Tyr-tRNA(Tyr) + 36 Ala-tRNA(Ala) + 25 Asn-tRNA(Asn) + 16 Gln-tRNA(Gln) + 34 Gly-tRNA(Gly) + 32 Lys-tRNA(Lys) + 22 Phe-tRNA(Phe) + 21 Pro-tRNA(Pro) + 28 Ser-tRNA(Ser) + 24 Thr-tRNA(Thr) + 27 Asp-tRNA(Asp) + 14 s_0428 + 25 s_0748 -> 1958 H+ + 979 ADP + 1958 phosphate + 979 GDP + 27 tRNA(Val), cytoplasmic + 41 tRNA(Ile), cytoplasmic + 48 tRNA(Leu), cytoplasmic + 5 tRNA(Trp), cytoplasmic + 21 tRNA(Met), cytoplasmic + 12 tRNA(Cys), cytoplasmic + 14 tRNA(His), cytoplasmic + 17 tRNA(Tyr), cytoplasmic + 36 tRNA(Ala), cytoplasmic + 25 tRNA(Asn), cytoplasmic + 16 tRNA(Gln), cytoplasmic + 34 tRNA(Gly), cytoplasmic + 32 tRNA(Lys), cytoplasmic + 22 tRNA(Phe), cytoplasmic + 21 tRNA(Pro), cytoplasmic + 28 tRNA(Ser), cytoplasmic + 24 tRNA(Thr), cytoplasmic + 27 tRNA(Asp), cytoplasmic + KLMA 20831 peptide + 14 s_1583 + 25 s_1591 | cytoplasm | - | - | -
r_KLMA_20832_peptide_translation | 459 ATP + 918 H2O + 459 GTP + 15 Val-tRNA(Val) + 17 Ile-tRNA(Ile) + 26 Leu-tRNA(Leu) + 2 Trp-tRNA(Trp) + 6 Met-tRNA(Met) + 4 Cys-tRNA(Cys) + 6 His-tRNA(His) + 4 Tyr-tRNA(Tyr) + 8 Ala-tRNA(Ala) + 8 Asn-tRNA(Asn) + 5 Gln-tRNA(Gln) + 18 Gly-tRNA(Gly) + 16 Lys-tRNA(Lys) + 11 Phe-tRNA(Phe) + 11 Pro-tRNA(Pro) + 12 Ser-tRNA(Ser) + 23 Thr-tRNA(Thr) + 16 Asp-tRNA(Asp) + 7 s_0428 + 14 s_0748 -> 918 H+ + 459 ADP + 918 phosphate + 459 GDP + 15 tRNA(Val), cytoplasmic + 17 tRNA(Ile), cytoplasmic + 26 tRNA(Leu), cytoplasmic + 2 tRNA(Trp), cytoplasmic + 6 tRNA(Met), cytoplasmic + 4 tRNA(Cys), cytoplasmic + 6 tRNA(His), cytoplasmic + 4 tRNA(Tyr), cytoplasmic + 8 tRNA(Ala), cytoplasmic + 8 tRNA(Asn), cytoplasmic + 5 tRNA(Gln), cytoplasmic + 18 tRNA(Gly), cytoplasmic + 16 tRNA(Lys), cytoplasmic + 11 tRNA(Phe), cytoplasmic + 11 tRNA(Pro), cytoplasmic + 12 tRNA(Ser), cytoplasmic + 23 tRNA(Thr), cytoplasmic + 16 tRNA(Asp), cytoplasmic + KLMA 20832 peptide + 7 s_1583 + 14 s_1591 | cytoplasm | - | - | -
r_KLMA_20833_peptide_translation | 1073 ATP + 2146 H2O + 1073 GTP + 45 Val-tRNA(Val) + 37 Ile-tRNA(Ile) + 59 Leu-tRNA(Leu) + 11 Trp-tRNA(Trp) + 18 Met-tRNA(Met) + 10 Cys-tRNA(Cys) + 10 His-tRNA(His) + 18 Tyr-tRNA(Tyr) + 45 Ala-tRNA(Ala) + 16 Asn-tRNA(Asn) + 10 Gln-tRNA(Gln) + 33 Gly-tRNA(Gly) + 21 Lys-tRNA(Lys) + 31 Phe-tRNA(Phe) + 18 Pro-tRNA(Pro) + 68 Ser-tRNA(Ser) + 32 Thr-tRNA(Thr) + 14 Asp-tRNA(Asp) + 20 s_0428 + 20 s_0748 -> 2146 H+ + 1073 ADP + 2146 phosphate + 1073 GDP + 45 tRNA(Val), cytoplasmic + 37 tRNA(Ile), cytoplasmic + 59 tRNA(Leu), cytoplasmic + 11 tRNA(Trp), cytoplasmic + 18 tRNA(Met), cytoplasmic + 10 tRNA(Cys), cytoplasmic + 10 tRNA(His), cytoplasmic + 18 tRNA(Tyr), cytoplasmic + 45 tRNA(Ala), cytoplasmic + 16 tRNA(Asn), cytoplasmic + 10 tRNA(Gln), cytoplasmic + 33 tRNA(Gly), cytoplasmic + 21 tRNA(Lys), cytoplasmic + 31 tRNA(Phe), cytoplasmic + 18 tRNA(Pro), cytoplasmic + 68 tRNA(Ser), cytoplasmic + 32 tRNA(Thr), cytoplasmic + 14 tRNA(Asp), cytoplasmic + KLMA 20833 peptide + 20 s_1583 + 20 s_1591 | cytoplasm | - | - | -
r_KLMA_20834_peptide_translation | 1109 ATP + 2218 H2O + 1109 GTP + 28 Val-tRNA(Val) + 46 Ile-tRNA(Ile) + 53 Leu-tRNA(Leu) + 4 Trp-tRNA(Trp) + 13 Met-tRNA(Met) + 7 Cys-tRNA(Cys) + 10 His-tRNA(His) + 21 Tyr-tRNA(Tyr) + 34 Ala-tRNA(Ala) + 19 Asn-tRNA(Asn) + 17 Gln-tRNA(Gln) + 39 Gly-tRNA(Gly) + 38 Lys-tRNA(Lys) + 24 Phe-tRNA(Phe) + 45 Pro-tRNA(Pro) + 40 Ser-tRNA(Ser) + 33 Thr-tRNA(Thr) + 36 Asp-tRNA(Asp) + 12 s_0428 + 35 s_0748 -> 2218 H+ + 1109 ADP + 2218 phosphate + 1109 GDP + 28 tRNA(Val), cytoplasmic + 46 tRNA(Ile), cytoplasmic + 53 tRNA(Leu), cytoplasmic + 4 tRNA(Trp), cytoplasmic + 13 tRNA(Met), cytoplasmic + 7 tRNA(Cys), cytoplasmic + 10 tRNA(His), cytoplasmic + 21 tRNA(Tyr), cytoplasmic + 34 tRNA(Ala), cytoplasmic + 19 tRNA(Asn), cytoplasmic + 17 tRNA(Gln), cytoplasmic + 39 tRNA(Gly), cytoplasmic + 38 tRNA(Lys), cytoplasmic + 24 tRNA(Phe), cytoplasmic + 45 tRNA(Pro), cytoplasmic + 40 tRNA(Ser), cytoplasmic + 33 tRNA(Thr), cytoplasmic + 36 tRNA(Asp), cytoplasmic + KLMA 20834 peptide + 12 s_1583 + 35 s_1591 | cytoplasm | - | - | -
r_KLMA_30001_peptide_translation | 1137 ATP + 2274 H2O + 1137 GTP + 56 Val-tRNA(Val) + 41 Ile-tRNA(Ile) + 58 Leu-tRNA(Leu) + 4 Trp-tRNA(Trp) + 22 Met-tRNA(Met) + 10 Cys-tRNA(Cys) + 7 His-tRNA(His) + 21 Tyr-tRNA(Tyr) + 56 Ala-tRNA(Ala) + 20 Asn-tRNA(Asn) + 17 Gln-tRNA(Gln) + 49 Gly-tRNA(Gly) + 28 Lys-tRNA(Lys) + 39 Phe-tRNA(Phe) + 15 Pro-tRNA(Pro) + 49 Ser-tRNA(Ser) + 25 Thr-tRNA(Thr) + 13 Asp-tRNA(Asp) + 13 s_0428 + 25 s_0748 -> 2274 H+ + 1137 ADP + 2274 phosphate + 1137 GDP + 56 tRNA(Val), cytoplasmic + 41 tRNA(Ile), cytoplasmic + 58 tRNA(Leu), cytoplasmic + 4 tRNA(Trp), cytoplasmic + 22 tRNA(Met), cytoplasmic + 10 tRNA(Cys), cytoplasmic + 7 tRNA(His), cytoplasmic + 21 tRNA(Tyr), cytoplasmic + 56 tRNA(Ala), cytoplasmic + 20 tRNA(Asn), cytoplasmic + 17 tRNA(Gln), cytoplasmic + 49 tRNA(Gly), cytoplasmic + 28 tRNA(Lys), cytoplasmic + 39 tRNA(Phe), cytoplasmic + 15 tRNA(Pro), cytoplasmic + 49 tRNA(Ser), cytoplasmic + 25 tRNA(Thr), cytoplasmic + 13 tRNA(Asp), cytoplasmic + KLMA 30001 peptide + 13 s_1583 + 25 s_1591 | cytoplasm | - | - | -
r_KLMA_30009_peptide_translation | 2053 ATP + 4106 H2O + 2053 GTP + 74 Val-tRNA(Val) + 54 Ile-tRNA(Ile) + 75 Leu-tRNA(Leu) + 19 Trp-tRNA(Trp) + 10 Met-tRNA(Met) + 7 Cys-tRNA(Cys) + 37 His-tRNA(His) + 54 Tyr-tRNA(Tyr) + 49 Ala-tRNA(Ala) + 58 Asn-tRNA(Asn) + 28 Gln-tRNA(Gln) + 68 Gly-tRNA(Gly) + 82 Lys-tRNA(Lys) + 58 Phe-tRNA(Phe) + 51 Pro-tRNA(Pro) + 62 Ser-tRNA(Ser) + 49 Thr-tRNA(Thr) + 75 Asp-tRNA(Asp) + 34 s_0428 + 82 s_0748 -> 4106 H+ + 2053 ADP + 4106 phosphate + 2053 GDP + 74 tRNA(Val), cytoplasmic + 54 tRNA(Ile), cytoplasmic + 75 tRNA(Leu), cytoplasmic + 19 tRNA(Trp), cytoplasmic + 10 tRNA(Met), cytoplasmic + 7 tRNA(Cys), cytoplasmic + 37 tRNA(His), cytoplasmic + 54 tRNA(Tyr), cytoplasmic + 49 tRNA(Ala), cytoplasmic + 58 tRNA(Asn), cytoplasmic + 28 tRNA(Gln), cytoplasmic + 68 tRNA(Gly), cytoplasmic + 82 tRNA(Lys), cytoplasmic + 58 tRNA(Phe), cytoplasmic + 51 tRNA(Pro), cytoplasmic + 62 tRNA(Ser), cytoplasmic + 49 tRNA(Thr), cytoplasmic + 75 tRNA(Asp), cytoplasmic + KLMA 30009 peptide + 34 s_1583 + 82 s_1591 | cytoplasm | - | - | -
r_KLMA_30010_peptide_translation | 1177 ATP + 2354 H2O + 1177 GTP + 43 Val-tRNA(Val) + 37 Ile-tRNA(Ile) + 58 Leu-tRNA(Leu) + 8 Trp-tRNA(Trp) + 19 Met-tRNA(Met) + 9 Cys-tRNA(Cys) + 9 His-tRNA(His) + 27 Tyr-tRNA(Tyr) + 49 Ala-tRNA(Ala) + 28 Asn-tRNA(Asn) + 16 Gln-tRNA(Gln) + 43 Gly-tRNA(Gly) + 32 Lys-tRNA(Lys) + 39 Phe-tRNA(Phe) + 19 Pro-tRNA(Pro) + 49 Ser-tRNA(Ser) + 30 Thr-tRNA(Thr) + 20 Asp-tRNA(Asp) + 22 s_0428 + 31 s_0748 -> 2354 H+ + 1177 ADP + 2354 phosphate + 1177 GDP + 43 tRNA(Val), cytoplasmic + 37 tRNA(Ile), cytoplasmic + 58 tRNA(Leu), cytoplasmic + 8 tRNA(Trp), cytoplasmic + 19 tRNA(Met), cytoplasmic + 9 tRNA(Cys), cytoplasmic + 9 tRNA(His), cytoplasmic + 27 tRNA(Tyr), cytoplasmic + 49 tRNA(Ala), cytoplasmic + 28 tRNA(Asn), cytoplasmic + 16 tRNA(Gln), cytoplasmic + 43 tRNA(Gly), cytoplasmic + 32 tRNA(Lys), cytoplasmic + 39 tRNA(Phe), cytoplasmic + 19 tRNA(Pro), cytoplasmic + 49 tRNA(Ser), cytoplasmic + 30 tRNA(Thr), cytoplasmic + 20 tRNA(Asp), cytoplasmic + KLMA 30010 peptide + 22 s_1583 + 31 s_1591 | cytoplasm | - | - | -
r_KLMA_30011_peptide_translation | 1693 ATP + 3386 H2O + 1693 GTP + 69 Val-tRNA(Val) + 45 Ile-tRNA(Ile) + 72 Leu-tRNA(Leu) + 11 Trp-tRNA(Trp) + 12 Met-tRNA(Met) + 5 Cys-tRNA(Cys) + 13 His-tRNA(His) + 30 Tyr-tRNA(Tyr) + 55 Ala-tRNA(Ala) + 48 Asn-tRNA(Asn) + 20 Gln-tRNA(Gln) + 73 Gly-tRNA(Gly) + 68 Lys-tRNA(Lys) + 41 Phe-tRNA(Phe) + 32 Pro-tRNA(Pro) + 60 Ser-tRNA(Ser) + 41 Thr-tRNA(Thr) + 54 Asp-tRNA(Asp) + 31 s_0428 + 66 s_0748 -> 3386 H+ + 1693 ADP + 3386 phosphate + 1693 GDP + 69 tRNA(Val), cytoplasmic + 45 tRNA(Ile), cytoplasmic + 72 tRNA(Leu), cytoplasmic + 11 tRNA(Trp), cytoplasmic + 12 tRNA(Met), cytoplasmic + 5 tRNA(Cys), cytoplasmic + 13 tRNA(His), cytoplasmic + 30 tRNA(Tyr), cytoplasmic + 55 tRNA(Ala), cytoplasmic + 48 tRNA(Asn), cytoplasmic + 20 tRNA(Gln), cytoplasmic + 73 tRNA(Gly), cytoplasmic + 68 tRNA(Lys), cytoplasmic + 41 tRNA(Phe), cytoplasmic + 32 tRNA(Pro), cytoplasmic + 60 tRNA(Ser), cytoplasmic + 41 tRNA(Thr), cytoplasmic + 54 tRNA(Asp), cytoplasmic + KLMA 30011 peptide + 31 s_1583 + 66 s_1591 | cytoplasm | - | - | -
r_KLMA_30013_peptide_translation | 1129 ATP + 2258 H2O + 1129 GTP + 35 Val-tRNA(Val) + 30 Ile-tRNA(Ile) + 62 Leu-tRNA(Leu) + 5 Trp-tRNA(Trp) + 14 Met-tRNA(Met) + 4 Cys-tRNA(Cys) + 13 His-tRNA(His) + 20 Tyr-tRNA(Tyr) + 38 Ala-tRNA(Ala) + 30 Asn-tRNA(Asn) + 21 Gln-tRNA(Gln) + 36 Gly-tRNA(Gly) + 49 Lys-tRNA(Lys) + 26 Phe-tRNA(Phe) + 21 Pro-tRNA(Pro) + 34 Ser-tRNA(Ser) + 30 Thr-tRNA(Thr) + 31 Asp-tRNA(Asp) + 24 s_0428 + 41 s_0748 -> 2258 H+ + 1129 ADP + 2258 phosphate + 1129 GDP + 35 tRNA(Val), cytoplasmic + 30 tRNA(Ile), cytoplasmic + 62 tRNA(Leu), cytoplasmic + 5 tRNA(Trp), cytoplasmic + 14 tRNA(Met), cytoplasmic + 4 tRNA(Cys), cytoplasmic + 13 tRNA(His), cytoplasmic + 20 tRNA(Tyr), cytoplasmic + 38 tRNA(Ala), cytoplasmic + 30 tRNA(Asn), cytoplasmic + 21 tRNA(Gln), cytoplasmic + 36 tRNA(Gly), cytoplasmic + 49 tRNA(Lys), cytoplasmic + 26 tRNA(Phe), cytoplasmic + 21 tRNA(Pro), cytoplasmic + 34 tRNA(Ser), cytoplasmic + 30 tRNA(Thr), cytoplasmic + 31 tRNA(Asp), cytoplasmic + KLMA 30013 peptide + 24 s_1583 + 41 s_1591 | cytoplasm | - | - | -
r_KLMA_30016_peptide_translation | 621 ATP + 1242 H2O + 621 GTP + 18 Val-tRNA(Val) + 25 Ile-tRNA(Ile) + 28 Leu-tRNA(Leu) + 6 Trp-tRNA(Trp) + 3 Met-tRNA(Met) + Cys-tRNA(Cys) + 5 His-tRNA(His) + 9 Tyr-tRNA(Tyr) + 22 Ala-tRNA(Ala) + 19 Asn-tRNA(Asn) + 10 Gln-tRNA(Gln) + 19 Gly-tRNA(Gly) + 26 Lys-tRNA(Lys) + 9 Phe-tRNA(Phe) + 19 Pro-tRNA(Pro) + 19 Ser-tRNA(Ser) + 23 Thr-tRNA(Thr) + 20 Asp-tRNA(Asp) + 10 s_0428 + 19 s_0748 -> 1242 H+ + 621 ADP + 1242 phosphate + 621 GDP + 18 tRNA(Val), cytoplasmic + 25 tRNA(Ile), cytoplasmic + 28 tRNA(Leu), cytoplasmic + 6 tRNA(Trp), cytoplasmic + 3 tRNA(Met), cytoplasmic + tRNA(Cys), cytoplasmic + 5 tRNA(His), cytoplasmic + 9 tRNA(Tyr), cytoplasmic + 22 tRNA(Ala), cytoplasmic + 19 tRNA(Asn), cytoplasmic + 10 tRNA(Gln), cytoplasmic + 19 tRNA(Gly), cytoplasmic + 26 tRNA(Lys), cytoplasmic + 9 tRNA(Phe), cytoplasmic + 19 tRNA(Pro), cytoplasmic + 19 tRNA(Ser), cytoplasmic + 23 tRNA(Thr), cytoplasmic + 20 tRNA(Asp), cytoplasmic + KLMA 30016 peptide + 10 s_1583 + 19 s_1591 | cytoplasm | - | - | -
r_KLMA_30017_peptide_translation | 1141 ATP + 2282 H2O + 1141 GTP + 45 Val-tRNA(Val) + 61 Ile-tRNA(Ile) + 43 Leu-tRNA(Leu) + 11 Trp-tRNA(Trp) + 16 Met-tRNA(Met) + 12 Cys-tRNA(Cys) + 10 His-tRNA(His) + 24 Tyr-tRNA(Tyr) + 45 Ala-tRNA(Ala) + 23 Asn-tRNA(Asn) + 12 Gln-tRNA(Gln) + 41 Gly-tRNA(Gly) + 20 Lys-tRNA(Lys) + 41 Phe-tRNA(Phe) + 24 Pro-tRNA(Pro) + 48 Ser-tRNA(Ser) + 34 Thr-tRNA(Thr) + 16 Asp-tRNA(Asp) + 22 s_0428 + 22 s_0748 -> 2282 H+ + 1141 ADP + 2282 phosphate + 1141 GDP + 45 tRNA(Val), cytoplasmic + 61 tRNA(Ile), cytoplasmic + 43 tRNA(Leu), cytoplasmic + 11 tRNA(Trp), cytoplasmic + 16 tRNA(Met), cytoplasmic + 12 tRNA(Cys), cytoplasmic + 10 tRNA(His), cytoplasmic + 24 tRNA(Tyr), cytoplasmic + 45 tRNA(Ala), cytoplasmic + 23 tRNA(Asn), cytoplasmic + 12 tRNA(Gln), cytoplasmic + 41 tRNA(Gly), cytoplasmic + 20 tRNA(Lys), cytoplasmic + 41 tRNA(Phe), cytoplasmic + 24 tRNA(Pro), cytoplasmic + 48 tRNA(Ser), cytoplasmic + 34 tRNA(Thr), cytoplasmic + 16 tRNA(Asp), cytoplasmic + KLMA 30017 peptide + 22 s_1583 + 22 s_1591 | cytoplasm | - | - | -
r_KLMA_30018_peptide_translation | 685 ATP + 1370 H2O + 685 GTP + 28 Val-tRNA(Val) + 19 Ile-tRNA(Ile) + 33 Leu-tRNA(Leu) + 3 Trp-tRNA(Trp) + 3 Met-tRNA(Met) + 2 Cys-tRNA(Cys) + 8 His-tRNA(His) + 13 Tyr-tRNA(Tyr) + 28 Ala-tRNA(Ala) + 19 Asn-tRNA(Asn) + 13 Gln-tRNA(Gln) + 17 Gly-tRNA(Gly) + 30 Lys-tRNA(Lys) + 18 Phe-tRNA(Phe) + 11 Pro-tRNA(Pro) + 18 Ser-tRNA(Ser) + 24 Thr-tRNA(Thr) + 22 Asp-tRNA(Asp) + 9 s_0428 + 24 s_0748 -> 1370 H+ + 685 ADP + 1370 phosphate + 685 GDP + 28 tRNA(Val), cytoplasmic + 19 tRNA(Ile), cytoplasmic + 33 tRNA(Leu), cytoplasmic + 3 tRNA(Trp), cytoplasmic + 3 tRNA(Met), cytoplasmic + 2 tRNA(Cys), cytoplasmic + 8 tRNA(His), cytoplasmic + 13 tRNA(Tyr), cytoplasmic + 28 tRNA(Ala), cytoplasmic + 19 tRNA(Asn), cytoplasmic + 13 tRNA(Gln), cytoplasmic + 17 tRNA(Gly), cytoplasmic + 30 tRNA(Lys), cytoplasmic + 18 tRNA(Phe), cytoplasmic + 11 tRNA(Pro), cytoplasmic + 18 tRNA(Ser), cytoplasmic + 24 tRNA(Thr), cytoplasmic + 22 tRNA(Asp), cytoplasmic + KLMA 30018 peptide + 9 s_1583 + 24 s_1591 | cytoplasm | - | - | -
r_KLMA_30019_peptide_translation | 1077 ATP + 2154 H2O + 1077 GTP + 39 Val-tRNA(Val) + 38 Ile-tRNA(Ile) + 39 Leu-tRNA(Leu) + 9 Trp-tRNA(Trp) + 3 Met-tRNA(Met) + Cys-tRNA(Cys) + 11 His-tRNA(His) + 18 Tyr-tRNA(Tyr) + 26 Ala-tRNA(Ala) + 22 Asn-tRNA(Asn) + 13 Gln-tRNA(Gln) + 36 Gly-tRNA(Gly) + 44 Lys-tRNA(Lys) + 31 Phe-tRNA(Phe) + 28 Pro-tRNA(Pro) + 46 Ser-tRNA(Ser) + 33 Thr-tRNA(Thr) + 36 Asp-tRNA(Asp) + 23 s_0428 + 42 s_0748 -> 2154 H+ + 1077 ADP + 2154 phosphate + 1077 GDP + 39 tRNA(Val), cytoplasmic + 38 tRNA(Ile), cytoplasmic + 39 tRNA(Leu), cytoplasmic + 9 tRNA(Trp), cytoplasmic + 3 tRNA(Met), cytoplasmic + tRNA(Cys), cytoplasmic + 11 tRNA(His), cytoplasmic + 18 tRNA(Tyr), cytoplasmic + 26 tRNA(Ala), cytoplasmic + 22 tRNA(Asn), cytoplasmic + 13 tRNA(Gln), cytoplasmic + 36 tRNA(Gly), cytoplasmic + 44 tRNA(Lys), cytoplasmic + 31 tRNA(Phe), cytoplasmic + 28 tRNA(Pro), cytoplasmic + 46 tRNA(Ser), cytoplasmic + 33 tRNA(Thr), cytoplasmic + 36 tRNA(Asp), cytoplasmic + KLMA 30019 peptide + 23 s_1583 + 42 s_1591 | cytoplasm | - | - | -
r_KLMA_30024_peptide_translation | 793 ATP + 1586 H2O + 793 GTP + 31 Val-tRNA(Val) + 25 Ile-tRNA(Ile) + 39 Leu-tRNA(Leu) + 4 Trp-tRNA(Trp) + 13 Met-tRNA(Met) + 3 Cys-tRNA(Cys) + 13 His-tRNA(His) + 15 Tyr-tRNA(Tyr) + 33 Ala-tRNA(Ala) + 16 Asn-tRNA(Asn) + 18 Gln-tRNA(Gln) + 22 Gly-tRNA(Gly) + 36 Lys-tRNA(Lys) + 12 Phe-tRNA(Phe) + 20 Pro-tRNA(Pro) + 24 Ser-tRNA(Ser) + 21 Thr-tRNA(Thr) + 20 Asp-tRNA(Asp) + 4 s_0428 + 27 s_0748 -> 1586 H+ + 793 ADP + 1586 phosphate + 793 GDP + 31 tRNA(Val), cytoplasmic + 25 tRNA(Ile), cytoplasmic + 39 tRNA(Leu), cytoplasmic + 4 tRNA(Trp), cytoplasmic + 13 tRNA(Met), cytoplasmic + 3 tRNA(Cys), cytoplasmic + 13 tRNA(His), cytoplasmic + 15 tRNA(Tyr), cytoplasmic + 33 tRNA(Ala), cytoplasmic + 16 tRNA(Asn), cytoplasmic + 18 tRNA(Gln), cytoplasmic + 22 tRNA(Gly), cytoplasmic + 36 tRNA(Lys), cytoplasmic + 12 tRNA(Phe), cytoplasmic + 20 tRNA(Pro), cytoplasmic + 24 tRNA(Ser), cytoplasmic + 21 tRNA(Thr), cytoplasmic + 20 tRNA(Asp), cytoplasmic + KLMA 30024 peptide + 4 s_1583 + 27 s_1591 | cytoplasm | - | - | -
r_KLMA_30028_peptide_translation | 1249 ATP + 2498 H2O + 1249 GTP + 56 Val-tRNA(Val) + 30 Ile-tRNA(Ile) + 58 Leu-tRNA(Leu) + 8 Trp-tRNA(Trp) + 13 Met-tRNA(Met) + 6 Cys-tRNA(Cys) + 18 His-tRNA(His) + 28 Tyr-tRNA(Tyr) + 37 Ala-tRNA(Ala) + 44 Asn-tRNA(Asn) + 26 Gln-tRNA(Gln) + 34 Gly-tRNA(Gly) + 41 Lys-tRNA(Lys) + 32 Phe-tRNA(Phe) + 22 Pro-tRNA(Pro) + 37 Ser-tRNA(Ser) + 31 Thr-tRNA(Thr) + 39 Asp-tRNA(Asp) + 32 s_0428 + 32 s_0748 -> 2498 H+ + 1249 ADP + 2498 phosphate + 1249 GDP + 56 tRNA(Val), cytoplasmic + 30 tRNA(Ile), cytoplasmic + 58 tRNA(Leu), cytoplasmic + 8 tRNA(Trp), cytoplasmic + 13 tRNA(Met), cytoplasmic + 6 tRNA(Cys), cytoplasmic + 18 tRNA(His), cytoplasmic + 28 tRNA(Tyr), cytoplasmic + 37 tRNA(Ala), cytoplasmic + 44 tRNA(Asn), cytoplasmic + 26 tRNA(Gln), cytoplasmic + 34 tRNA(Gly), cytoplasmic + 41 tRNA(Lys), cytoplasmic + 32 tRNA(Phe), cytoplasmic + 22 tRNA(Pro), cytoplasmic + 37 tRNA(Ser), cytoplasmic + 31 tRNA(Thr), cytoplasmic + 39 tRNA(Asp), cytoplasmic + KLMA 30028 peptide + 32 s_1583 + 32 s_1591 | cytoplasm | - | - | -
r_KLMA_30029_peptide_translation | 987 ATP + 1974 H2O + 987 GTP + 49 Val-tRNA(Val) + 30 Ile-tRNA(Ile) + 45 Leu-tRNA(Leu) + 3 Trp-tRNA(Trp) + 9 Met-tRNA(Met) + 6 Cys-tRNA(Cys) + 11 His-tRNA(His) + 16 Tyr-tRNA(Tyr) + 37 Ala-tRNA(Ala) + 18 Asn-tRNA(Asn) + 20 Gln-tRNA(Gln) + 38 Gly-tRNA(Gly) + 30 Lys-tRNA(Lys) + 17 Phe-tRNA(Phe) + 16 Pro-tRNA(Pro) + 35 Ser-tRNA(Ser) + 26 Thr-tRNA(Thr) + 25 Asp-tRNA(Asp) + 24 s_0428 + 38 s_0748 -> 1974 H+ + 987 ADP + 1974 phosphate + 987 GDP + 49 tRNA(Val), cytoplasmic + 30 tRNA(Ile), cytoplasmic + 45 tRNA(Leu), cytoplasmic + 3 tRNA(Trp), cytoplasmic + 9 tRNA(Met), cytoplasmic + 6 tRNA(Cys), cytoplasmic + 11 tRNA(His), cytoplasmic + 16 tRNA(Tyr), cytoplasmic + 37 tRNA(Ala), cytoplasmic + 18 tRNA(Asn), cytoplasmic + 20 tRNA(Gln), cytoplasmic + 38 tRNA(Gly), cytoplasmic + 30 tRNA(Lys), cytoplasmic + 17 tRNA(Phe), cytoplasmic + 16 tRNA(Pro), cytoplasmic + 35 tRNA(Ser), cytoplasmic + 26 tRNA(Thr), cytoplasmic + 25 tRNA(Asp), cytoplasmic + KLMA 30029 peptide + 24 s_1583 + 38 s_1591 | cytoplasm | - | - | -
r_KLMA_30031_peptide_translation | 809 ATP + 1618 H2O + 809 GTP + 26 Val-tRNA(Val) + 24 Ile-tRNA(Ile) + 34 Leu-tRNA(Leu) + 11 Trp-tRNA(Trp) + 8 Met-tRNA(Met) + 8 His-tRNA(His) + 10 Tyr-tRNA(Tyr) + 29 Ala-tRNA(Ala) + 22 Asn-tRNA(Asn) + 17 Gln-tRNA(Gln) + 18 Gly-tRNA(Gly) + 35 Lys-tRNA(Lys) + 23 Phe-tRNA(Phe) + 21 Pro-tRNA(Pro) + 21 Ser-tRNA(Ser) + 26 Thr-tRNA(Thr) + 26 Asp-tRNA(Asp) + 19 s_0428 + 26 s_0748 -> 1618 H+ + 809 ADP + 1618 phosphate + 809 GDP + 26 tRNA(Val), cytoplasmic + 24 tRNA(Ile), cytoplasmic + 34 tRNA(Leu), cytoplasmic + 11 tRNA(Trp), cytoplasmic + 8 tRNA(Met), cytoplasmic + 8 tRNA(His), cytoplasmic + 10 tRNA(Tyr), cytoplasmic + 29 tRNA(Ala), cytoplasmic + 22 tRNA(Asn), cytoplasmic + 17 tRNA(Gln), cytoplasmic + 18 tRNA(Gly), cytoplasmic + 35 tRNA(Lys), cytoplasmic + 23 tRNA(Phe), cytoplasmic + 21 tRNA(Pro), cytoplasmic + 21 tRNA(Ser), cytoplasmic + 26 tRNA(Thr), cytoplasmic + 26 tRNA(Asp), cytoplasmic + KLMA 30031 peptide + 19 s_1583 + 26 s_1591 | cytoplasm | - | - | -
r_KLMA_30034_peptide_translation | 2595 ATP + 5190 H2O + 2595 GTP + 85 Val-tRNA(Val) + 101 Ile-tRNA(Ile) + 159 Leu-tRNA(Leu) + 17 Trp-tRNA(Trp) + 35 Met-tRNA(Met) + 22 Cys-tRNA(Cys) + 17 His-tRNA(His) + 45 Tyr-tRNA(Tyr) + 78 Ala-tRNA(Ala) + 58 Asn-tRNA(Asn) + 54 Gln-tRNA(Gln) + 71 Gly-tRNA(Gly) + 69 Lys-tRNA(Lys) + 61 Phe-tRNA(Phe) + 27 Pro-tRNA(Pro) + 127 Ser-tRNA(Ser) + 82 Thr-tRNA(Thr) + 57 Asp-tRNA(Asp) + 67 s_0428 + 65 s_0748 -> 5190 H+ + 2595 ADP + 5190 phosphate + 2595 GDP + 85 tRNA(Val), cytoplasmic + 101 tRNA(Ile), cytoplasmic + 159 tRNA(Leu), cytoplasmic + 17 tRNA(Trp), cytoplasmic + 35 tRNA(Met), cytoplasmic + 22 tRNA(Cys), cytoplasmic + 17 tRNA(His), cytoplasmic + 45 tRNA(Tyr), cytoplasmic + 78 tRNA(Ala), cytoplasmic + 58 tRNA(Asn), cytoplasmic + 54 tRNA(Gln), cytoplasmic + 71 tRNA(Gly), cytoplasmic + 69 tRNA(Lys), cytoplasmic + 61 tRNA(Phe), cytoplasmic + 27 tRNA(Pro), cytoplasmic + 127 tRNA(Ser), cytoplasmic + 82 tRNA(Thr), cytoplasmic + 57 tRNA(Asp), cytoplasmic + KLMA 30034 peptide + 67 s_1583 + 65 s_1591 | cytoplasm | - | - | -
r_KLMA_30035_peptide_translation | 437 ATP + 874 H2O + 437 GTP + 12 Val-tRNA(Val) + 12 Ile-tRNA(Ile) + 27 Leu-tRNA(Leu) + Trp-tRNA(Trp) + 8 Met-tRNA(Met) + 2 Cys-tRNA(Cys) + 5 His-tRNA(His) + 16 Tyr-tRNA(Tyr) + 22 Ala-tRNA(Ala) + 7 Asn-tRNA(Asn) + 7 Gln-tRNA(Gln) + 16 Gly-tRNA(Gly) + 11 Lys-tRNA(Lys) + 15 Phe-tRNA(Phe) + 6 Pro-tRNA(Pro) + 16 Ser-tRNA(Ser) + 11 Thr-tRNA(Thr) + 8 Asp-tRNA(Asp) + 7 s_0428 + 9 s_0748 -> 874 H+ + 437 ADP + 874 phosphate + 437 GDP + 12 tRNA(Val), cytoplasmic + 12 tRNA(Ile), cytoplasmic + 27 tRNA(Leu), cytoplasmic + tRNA(Trp), cytoplasmic + 8 tRNA(Met), cytoplasmic + 2 tRNA(Cys), cytoplasmic + 5 tRNA(His), cytoplasmic + 16 tRNA(Tyr), cytoplasmic + 22 tRNA(Ala), cytoplasmic + 7 tRNA(Asn), cytoplasmic + 7 tRNA(Gln), cytoplasmic + 16 tRNA(Gly), cytoplasmic + 11 tRNA(Lys), cytoplasmic + 15 tRNA(Phe), cytoplasmic + 6 tRNA(Pro), cytoplasmic + 16 tRNA(Ser), cytoplasmic + 11 tRNA(Thr), cytoplasmic + 8 tRNA(Asp), cytoplasmic + KLMA 30035 peptide + 7 s_1583 + 9 s_1591 | cytoplasm | - | - | -
r_KLMA_30042_peptide_translation | 391 ATP + 782 H2O + 391 GTP + 11 Val-tRNA(Val) + 9 Ile-tRNA(Ile) + 15 Leu-tRNA(Leu) + 2 Trp-tRNA(Trp) + 5 Met-tRNA(Met) + Cys-tRNA(Cys) + 6 His-tRNA(His) + 6 Tyr-tRNA(Tyr) + 14 Ala-tRNA(Ala) + 9 Asn-tRNA(Asn) + 11 Gln-tRNA(Gln) + 18 Gly-tRNA(Gly) + 16 Lys-tRNA(Lys) + 11 Phe-tRNA(Phe) + 10 Pro-tRNA(Pro) + 7 Ser-tRNA(Ser) + 10 Thr-tRNA(Thr) + 13 Asp-tRNA(Asp) + 6 s_0428 + 15 s_0748 -> 782 H+ + 391 ADP + 782 phosphate + 391 GDP + 11 tRNA(Val), cytoplasmic + 9 tRNA(Ile), cytoplasmic + 15 tRNA(Leu), cytoplasmic + 2 tRNA(Trp), cytoplasmic + 5 tRNA(Met), cytoplasmic + tRNA(Cys), cytoplasmic + 6 tRNA(His), cytoplasmic + 6 tRNA(Tyr), cytoplasmic + 14 tRNA(Ala), cytoplasmic + 9 tRNA(Asn), cytoplasmic + 11 tRNA(Gln), cytoplasmic + 18 tRNA(Gly), cytoplasmic + 16 tRNA(Lys), cytoplasmic + 11 tRNA(Phe), cytoplasmic + 10 tRNA(Pro), cytoplasmic + 7 tRNA(Ser), cytoplasmic + 10 tRNA(Thr), cytoplasmic + 13 tRNA(Asp), cytoplasmic + KLMA 30042 peptide + 6 s_1583 + 15 s_1591 | cytoplasm | - | - | -
r_KLMA_30047_peptide_translation | 1043 ATP + 2086 H2O + 1043 GTP + 40 Val-tRNA(Val) + 32 Ile-tRNA(Ile) + 48 Leu-tRNA(Leu) + 6 Trp-tRNA(Trp) + 13 Met-tRNA(Met) + 11 Cys-tRNA(Cys) + 17 His-tRNA(His) + 23 Tyr-tRNA(Tyr) + 36 Ala-tRNA(Ala) + 16 Asn-tRNA(Asn) + 34 Gln-tRNA(Gln) + 30 Gly-tRNA(Gly) + 30 Lys-tRNA(Lys) + 12 Phe-tRNA(Phe) + 15 Pro-tRNA(Pro) + 39 Ser-tRNA(Ser) + 39 Thr-tRNA(Thr) + 27 Asp-tRNA(Asp) + 16 s_0428 + 37 s_0748 -> 2086 H+ + 1043 ADP + 2086 phosphate + 1043 GDP + 40 tRNA(Val), cytoplasmic + 32 tRNA(Ile), cytoplasmic + 48 tRNA(Leu), cytoplasmic + 6 tRNA(Trp), cytoplasmic + 13 tRNA(Met), cytoplasmic + 11 tRNA(Cys), cytoplasmic + 17 tRNA(His), cytoplasmic + 23 tRNA(Tyr), cytoplasmic + 36 tRNA(Ala), cytoplasmic + 16 tRNA(Asn), cytoplasmic + 34 tRNA(Gln), cytoplasmic + 30 tRNA(Gly), cytoplasmic + 30 tRNA(Lys), cytoplasmic + 12 tRNA(Phe), cytoplasmic + 15 tRNA(Pro), cytoplasmic + 39 tRNA(Ser), cytoplasmic + 39 tRNA(Thr), cytoplasmic + 27 tRNA(Asp), cytoplasmic + KLMA 30047 peptide + 16 s_1583 + 37 s_1591 | cytoplasm | - | - | -
r_KLMA_30063_peptide_translation | 821 ATP + 1642 H2O + 821 GTP + 18 Val-tRNA(Val) + 28 Ile-tRNA(Ile) + 55 Leu-tRNA(Leu) + 10 Trp-tRNA(Trp) + 16 Met-tRNA(Met) + 4 Cys-tRNA(Cys) + 8 His-tRNA(His) + 25 Tyr-tRNA(Tyr) + 17 Ala-tRNA(Ala) + 13 Asn-tRNA(Asn) + 15 Gln-tRNA(Gln) + 14 Gly-tRNA(Gly) + 24 Lys-tRNA(Lys) + 32 Phe-tRNA(Phe) + 14 Pro-tRNA(Pro) + 35 Ser-tRNA(Ser) + 24 Thr-tRNA(Thr) + 16 Asp-tRNA(Asp) + 22 s_0428 + 20 s_0748 -> 1642 H+ + 821 ADP + 1642 phosphate + 821 GDP + 18 tRNA(Val), cytoplasmic + 28 tRNA(Ile), cytoplasmic + 55 tRNA(Leu), cytoplasmic + 10 tRNA(Trp), cytoplasmic + 16 tRNA(Met), cytoplasmic + 4 tRNA(Cys), cytoplasmic + 8 tRNA(His), cytoplasmic + 25 tRNA(Tyr), cytoplasmic + 17 tRNA(Ala), cytoplasmic + 13 tRNA(Asn), cytoplasmic + 15 tRNA(Gln), cytoplasmic + 14 tRNA(Gly), cytoplasmic + 24 tRNA(Lys), cytoplasmic + 32 tRNA(Phe), cytoplasmic + 14 tRNA(Pro), cytoplasmic + 35 tRNA(Ser), cytoplasmic + 24 tRNA(Thr), cytoplasmic + 16 tRNA(Asp), cytoplasmic + KLMA 30063 peptide + 22 s_1583 + 20 s_1591 | cytoplasm | - | - | -
r_KLMA_30070_peptide_translation | 403 ATP + 806 H2O + 403 GTP + 9 Val-tRNA(Val) + 16 Ile-tRNA(Ile) + 22 Leu-tRNA(Leu) + 2 Trp-tRNA(Trp) + 2 Met-tRNA(Met) + 4 Cys-tRNA(Cys) + 4 His-tRNA(His) + 7 Tyr-tRNA(Tyr) + 13 Ala-tRNA(Ala) + 7 Asn-tRNA(Asn) + 8 Gln-tRNA(Gln) + 12 Gly-tRNA(Gly) + 14 Lys-tRNA(Lys) + 6 Phe-tRNA(Phe) + 7 Pro-tRNA(Pro) + 15 Ser-tRNA(Ser) + 10 Thr-tRNA(Thr) + 10 Asp-tRNA(Asp) + 13 s_0428 + 20 s_0748 -> 806 H+ + 403 ADP + 806 phosphate + 403 GDP + 9 tRNA(Val), cytoplasmic + 16 tRNA(Ile), cytoplasmic + 22 tRNA(Leu), cytoplasmic + 2 tRNA(Trp), cytoplasmic + 2 tRNA(Met), cytoplasmic + 4 tRNA(Cys), cytoplasmic + 4 tRNA(His), cytoplasmic + 7 tRNA(Tyr), cytoplasmic + 13 tRNA(Ala), cytoplasmic + 7 tRNA(Asn), cytoplasmic + 8 tRNA(Gln), cytoplasmic + 12 tRNA(Gly), cytoplasmic + 14 tRNA(Lys), cytoplasmic + 6 tRNA(Phe), cytoplasmic + 7 tRNA(Pro), cytoplasmic + 15 tRNA(Ser), cytoplasmic + 10 tRNA(Thr), cytoplasmic + 10 tRNA(Asp), cytoplasmic + KLMA 30070 peptide + 13 s_1583 + 20 s_1591 | cytoplasm | - | - | -
r_KLMA_30071_peptide_translation | 1371 ATP + 2742 H2O + 1371 GTP + 46 Val-tRNA(Val) + 56 Ile-tRNA(Ile) + 71 Leu-tRNA(Leu) + Trp-tRNA(Trp) + 12 Met-tRNA(Met) + 3 Cys-tRNA(Cys) + 11 His-tRNA(His) + 16 Tyr-tRNA(Tyr) + 35 Ala-tRNA(Ala) + 31 Asn-tRNA(Asn) + 27 Gln-tRNA(Gln) + 40 Gly-tRNA(Gly) + 56 Lys-tRNA(Lys) + 25 Phe-tRNA(Phe) + 37 Pro-tRNA(Pro) + 53 Ser-tRNA(Ser) + 44 Thr-tRNA(Thr) + 37 Asp-tRNA(Asp) + 32 s_0428 + 52 s_0748 -> 2742 H+ + 1371 ADP + 2742 phosphate + 1371 GDP + 46 tRNA(Val), cytoplasmic + 56 tRNA(Ile), cytoplasmic + 71 tRNA(Leu), cytoplasmic + tRNA(Trp), cytoplasmic + 12 tRNA(Met), cytoplasmic + 3 tRNA(Cys), cytoplasmic + 11 tRNA(His), cytoplasmic + 16 tRNA(Tyr), cytoplasmic + 35 tRNA(Ala), cytoplasmic + 31 tRNA(Asn), cytoplasmic + 27 tRNA(Gln), cytoplasmic + 40 tRNA(Gly), cytoplasmic + 56 tRNA(Lys), cytoplasmic + 25 tRNA(Phe), cytoplasmic + 37 tRNA(Pro), cytoplasmic + 53 tRNA(Ser), cytoplasmic + 44 tRNA(Thr), cytoplasmic + 37 tRNA(Asp), cytoplasmic + KLMA 30071 peptide + 32 s_1583 + 52 s_1591 | cytoplasm | - | - | -
r_KLMA_30073_peptide_translation | 1161 ATP + 2322 H2O + 1161 GTP + 55 Val-tRNA(Val) + 54 Ile-tRNA(Ile) + 50 Leu-tRNA(Leu) + 12 Trp-tRNA(Trp) + 9 Met-tRNA(Met) + 7 Cys-tRNA(Cys) + 7 His-tRNA(His) + 26 Tyr-tRNA(Tyr) + 46 Ala-tRNA(Ala) + 37 Asn-tRNA(Asn) + 12 Gln-tRNA(Gln) + 56 Gly-tRNA(Gly) + 31 Lys-tRNA(Lys) + 40 Phe-tRNA(Phe) + 21 Pro-tRNA(Pro) + 41 Ser-tRNA(Ser) + 24 Thr-tRNA(Thr) + 14 Asp-tRNA(Asp) + 11 s_0428 + 27 s_0748 -> 2322 H+ + 1161 ADP + 2322 phosphate + 1161 GDP + 55 tRNA(Val), cytoplasmic + 54 tRNA(Ile), cytoplasmic + 50 tRNA(Leu), cytoplasmic + 12 tRNA(Trp), cytoplasmic + 9 tRNA(Met), cytoplasmic + 7 tRNA(Cys), cytoplasmic + 7 tRNA(His), cytoplasmic + 26 tRNA(Tyr), cytoplasmic + 46 tRNA(Ala), cytoplasmic + 37 tRNA(Asn), cytoplasmic + 12 tRNA(Gln), cytoplasmic + 56 tRNA(Gly), cytoplasmic + 31 tRNA(Lys), cytoplasmic + 40 tRNA(Phe), cytoplasmic + 21 tRNA(Pro), cytoplasmic + 41 tRNA(Ser), cytoplasmic + 24 tRNA(Thr), cytoplasmic + 14 tRNA(Asp), cytoplasmic + KLMA 30073 peptide + 11 s_1583 + 27 s_1591 | cytoplasm | - | - | -